C_symbiosum (DriesClose/Validation-PaRMMoSaHN): glutaryl-CoA degradation
Organism: an organism or community that the file does not name
25 reactions and 15 genes.

reaction | equation | compartment | EC | gene rule | PMID
rxn00178_c0: Acetyl-CoA:acetyl-CoA C-acetyltransferase | 2 Acetyl-CoA <=> CoA + Acetoacetyl-CoA | cytosol | 2.3.1.16, 2.3.1.9 | NOEMGP_10645 or NOEMGP_14215 or NOEMGP_15040 | -
rxn01451_c0: (S)-3-Hydroxybutanoyl-CoA:NAD+ oxidoreductase | NAD + (S)-3-Hydroxybutyryl-CoA <=> H+ + NADH + Acetoacetyl-CoA | cytosol | 1.1.1.35 | NOEMGP_10635 or NOEMGP_14205 or NOEMGP_15045 | -
rxn00874_c0: butanoyl-CoA:acetyl-CoA C-butanoyltransferase | Acetyl-CoA + Butyryl-CoA <=> CoA + 3-Oxohexanoyl-CoA | cytosol | 2.3.1.9, 2.3.1.16 | NOEMGP_10645 or NOEMGP_14215 or NOEMGP_15040 | -
rxn03249_c0: (S)-Hydroxyhexanoyl-CoA:NAD+ oxidoreductase | NAD + (S)-Hydroxyhexanoyl-CoA <=> H+ + NADH + 3-Oxohexanoyl-CoA | cytosol | 1.1.1.35 | NOEMGP_10635 or NOEMGP_14205 or NOEMGP_15045 | -
rxn01802_c0: Glutaryl-CoA:(acceptor) 2,3-oxidoreductase (decarboxylating) | H+ + FAD + Glutaryl-CoA => CO2 + Crotonyl-CoA + FADH2 | cytosol | 1.3.8.6 | NOEMGP_08315 or NOEMGP_09935 or NOEMGP_10630 or NOEMGP_10690 or NOEMGP_13935 | -
rxn02167_c0: (S)-3-Hydroxybutanoyl-CoA hydro-lyase | (S)-3-Hydroxybutyryl-CoA <=> H2O + Crotonyl-CoA | cytosol | 4.2.1.55 | NOEMGP_10640 or NOEMGP_10675 or NOEMGP_14210 or NOEMGP_15035 | -
rxn02168_c0: (3R)-3-Hydroxybutanoyl-CoA hydro-lyase | (R)-3-Hydroxybutanoyl-CoA <=> H2O + Crotonyl-CoA | cytosol | 4.2.1.55 | NOEMGP_10640 or NOEMGP_10675 or NOEMGP_14210 or NOEMGP_15035 | -
rxn03874_c0: rxn03874 | H2O + H+ + Crotonyl-CoA <=> 3-Hydroxybutanoyl-CoA | cytosol | 4.2.1.55 | NOEMGP_10640 or NOEMGP_10675 or NOEMGP_14210 or NOEMGP_15035 | -
rxn03239_c0: (S)-3-Hydroxyhexadecanoyl-CoA:NAD+ oxidoreductase | NAD + (S)-3-Hydroxyhexadecanoyl-CoA <=> H+ + NADH + 3-Oxopalmitoyl-CoA | cytosol | 1.1.1.35 | NOEMGP_10635 or NOEMGP_14205 or NOEMGP_15045 | -
rxn03242_c0: (S)-3-Hydroxydodecanoyl-CoA:NAD+ oxidoreductase | NAD + (S)-3-Hydroxydodecanoyl-CoA <=> H+ + NADH + 3-Oxododecanoyl-CoA | cytosol | 1.1.1.35 | NOEMGP_10635 or NOEMGP_14205 or NOEMGP_15045 | -
rxn03244_c0: (S)-Hydroxydecanoyl-CoA:NAD+ oxidoreductase | NAD + (S)-Hydroxydecanoyl-CoA <=> H+ + NADH + 3-Oxodecanoyl-CoA | cytosol | 1.1.1.35 | NOEMGP_10635 or NOEMGP_14205 or NOEMGP_15045 | -
rxn03246_c0: (S)-Hydroxyoctanoyl-CoA:NAD+ oxidoreductase | NAD + (S)-Hydroxyoctanoyl-CoA <=> H+ + NADH + 3-Oxooctanoyl-CoA | cytosol | 1.1.1.35 | NOEMGP_10635 or NOEMGP_14205 or NOEMGP_15045 | -
rxn03287_c0: 3alpha,7alpha,24-trihydroxy-5beta-cholestanoyl-CoA:NAD+ oxidoreductase | NAD + 3alpha,7alpha,24-Trihydroxy-5beta-cholestanoyl-CoA <=> H+ + NADH + 3alpha,7alpha-Dihydroxy-5beta-24-oxocholestanoyl-CoA | cytosol | 1.1.1.35 | NOEMGP_10635 or NOEMGP_14205 or NOEMGP_15045 | -
rxn03289_c0: 3alpha,7alpha,12alpha,24-tetrahydroxy-5beta-cholestanoyl-CoA:NAD+ oxidoreductase | NAD + 3alpha,7alpha,12alpha,24-Tetrahydroxy-5beta-cholestanoyl-CoA <=> H+ + NADH + 3alpha,7alpha,12alpha-Trihydroxy-5beta-24-oxocholestanoyl-CoA | cytosol | 1.1.1.35 | NOEMGP_10635 or NOEMGP_14205 or NOEMGP_15045 | -
rxn15495_c0: 3alpha,7alpha,12alpha,24-tetrahydroxy-5beta-cholestanoyl-CoA:NAD+ oxidoreductase | NAD + (24R,25R)-3alpha,7alpha,12alpha,24-Tetrahydroxy-5beta-cholestan-26- oyl-CoA <=> H+ + NADH + 3alpha,7alpha,12alpha-Trihydroxy-5beta-24-oxocholestanoyl-CoA | cytosol | 1.1.1.35 | NOEMGP_10635 or NOEMGP_14205 or NOEMGP_15045 | -
rxn03860_c0: (3S)-3-Hydroxyacyl-CoA:NAD+ oxidoreductase | NAD + (Hydroxymethylphenyl)succinyl-CoA <=> H+ + NADH + Benzoylsuccinyl-CoA | cytosol | 1.1.1.35 | NOEMGP_10635 or NOEMGP_14205 or NOEMGP_15045 | -
rxn04750_c0: (S)-3-hydroxyacyl-CoA:NAD+ oxidoreductase | H+ + NADH + 3-Oxoadipyl-CoA => NAD + (3S)-3-Hydroxyadipyl-CoA | cytosol | 1.1.1.35 | NOEMGP_10635 or NOEMGP_14205 or NOEMGP_15045 | -
rxn06037_c0: (3S)-3-Hydroxyacyl-CoA:NAD+ oxidoreductase | NAD + (S)-3-Hydroxyacyl-CoA <=> H+ + NADH + 3-Oxoacyl-CoA | cytosol | 1.1.1.35 | NOEMGP_10635 or NOEMGP_14205 or NOEMGP_15045 | -
rxn06777_c0: (S)-3-Hydroxytetradecanoyl-CoA:NAD+ oxidoreductase | H+ + NADH + 3-Oxotetradecanoyl-CoA => NAD + (S)-3-Hydroxytetradecanoyl-CoA | cytosol | 1.1.1.35 | NOEMGP_10635 or NOEMGP_14205 or NOEMGP_15045 | -
rxn07680_c0: rxn07680 | NAD + 3-Hydroxy-OPC8-CoA <=> H+ + NADH + 3-Oxo-OPC8-CoA | cytosol | 1.1.1.35 | NOEMGP_10635 or NOEMGP_14205 or NOEMGP_15045 | -
rxn07684_c0: rxn07684 | NAD + 3-Hydroxy-OPC6-CoA <=> H+ + NADH + 3-Oxo-OPC6-CoA | cytosol | 1.1.1.35 | NOEMGP_10635 or NOEMGP_14205 or NOEMGP_15045 | -
rxn07688_c0: rxn07688 | NAD + 3-Hydroxy-OPC4-CoA <=> H+ + NADH + 3-Oxo-OPC4-CoA | cytosol | 1.1.1.35 | NOEMGP_10635 or NOEMGP_14205 or NOEMGP_15045 | -
rxn07883_c0: 3-hydroxy-5-methylhex-4-enoyl-CoA:NAD+ oxidoreductase | NAD + 3-Hydroxy-5-methylhex-4-enoyl-CoA <=> H+ + NADH + 5-Methyl-3-oxo-4-hexenoyl-CoA | cytosol | 1.1.1.35 | NOEMGP_10635 or NOEMGP_14205 or NOEMGP_15045 | -
rxn08700_c0: 3-hydroxyacyl-CoA dehydrogenase (3-oxooctadecanoyl-CoA) | NAD + (S)-3-Hydroxyoctadecanoyl-CoA => H+ + NADH + 3-Oxostearoyl-CoA | cytosol | 1.1.1.35 | NOEMGP_10635 or NOEMGP_14205 or NOEMGP_15045 | -
rxn15510_c0: 3-Hydroxy-2-methylpropanoate:NAD+ oxidoreductase | NAD + (2R)-3-hydroxy-2-methylpropanoate <=> H+ + NADH + (2S)-2-methyl-3-oxopropanoate | cytosol | 1.1.1.35 | NOEMGP_10635 or NOEMGP_14205 or NOEMGP_15045 | -